Folate Metabolism in Achromobacter xylosoxidans
Subsystem of Achromobacter xylosoxidans GCA_008631215.1 (cristalzucsd/Achromobacter_xylosoxidans), a genome-scale metabolic model of Achromobacter xylosoxidans. It holds 8 reactions and 18 genes.
The model file names no subsystems; reactions are grouped by the subsystem or pathway that their identifiers have in BiGG, VMH, KEGG or MetaCyc, so a group may be only a fragment of its pathway.

reaction | equation | compartment | EC | gene rule | PMID
GCALDD: Glycolaldehyde dehydrogenase | Nicotinamide adenine dinucleotide + H2O + Glycolaldehyde => 2 H+ + Glycolate + Nicotinamide adenine dinucleotide - reduced | cytoplasm | 1.2.1.21 | G_KAA5926433__46__1 or G_KAA5919924__46__1 or G_KAA5919924__46__1 or G_KAA5919924__46__1 or G_KAA5921088__46__1 or G_KAA5924312__46__1 or G_KAA5922837__46__1 or G_KAA5919734__46__1 | -
FTHFD: Formyltetrahydrofolate deformylase | 10-Formyltetrahydrofolate + H2O => H+ + 5,6,7,8-Tetrahydrofolate + Formate | cytoplasm | 3.5.1.10 | G_KAA5921926__46__1 | -
GLYCL: Glycine Cleavage System | Nicotinamide adenine dinucleotide + 5,6,7,8-Tetrahydrofolate + Glycine => Ammonium + 5,10-Methylenetetrahydrofolate + Nicotinamide adenine dinucleotide - reduced + CO2 | cytoplasm | 1.4.4.2, 1.8.1.4, 2.1.2.10 | (G_KAA5920985__46__1 and G_KAA5924580__46__1 and G_KAA5924626__46__1 and G_KAA5924857__46__1 and G_KAA5922743__46__1) or (G_KAA5922928__46__1 and G_KAA5922930__46__1 and G_KAA5922929__46__1) | -
MTHFD: Methylenetetrahydrofolate dehydrogenase (NADP) | Nicotinamide adenine dinucleotide phosphate + 5,10-Methylenetetrahydrofolate <=> 5,10-Methenyltetrahydrofolate + Nicotinamide adenine dinucleotide phosphate - reduced | cytoplasm | 1.5.1.5 | G_KAA5924622__46__1 | -
MTHFC: Methenyltetrahydrofolate cyclohydrolase | H2O + 5,10-Methenyltetrahydrofolate <=> 10-Formyltetrahydrofolate + H+ | cytoplasm | 3.5.4.9, 1.5.1.15 | G_KAA5924622__46__1 | -
THFAT: Tetrahydrofolate aminomethyltransferase | H2O + 5,10-Methenyltetrahydrofolate => H+ + 5-Formyltetrahydrofolate | cytoplasm | 2.1.2.10 | G_KAA5922928__46__1 | -
FOMETRi: Aminomethyltransferase | H+ + 5-Formyltetrahydrofolate => H2O + 5,10-Methenyltetrahydrofolate | cytoplasm | 2.1.2.10 | G_KAA5922928__46__1 or G_KAA5922527__46__1 | -
MTHFR2: 5,10-methylenetetrahydrofolate reductase (NADH) | 2 H+ + 5,10-Methylenetetrahydrofolate + Nicotinamide adenine dinucleotide - reduced => 5-Methyltetrahydrofolate + Nicotinamide adenine dinucleotide | cytoplasm | 1.5.1.20 | G_KAA5922521__46__1 | -

Genes: G_KAA5921926__46__1, G_KAA5920985__46__1, G_KAA5924580__46__1, G_KAA5924626__46__1, G_KAA5924857__46__1, G_KAA5922743__46__1, G_KAA5922928__46__1, G_KAA5922930__46__1, G_KAA5922929__46__1, G_KAA5926433__46__1, G_KAA5919924__46__1, G_KAA5921088__46__1, G_KAA5924312__46__1, G_KAA5922837__46__1, G_KAA5919734__46__1, G_KAA5922527__46__1, G_KAA5924622__46__1, G_KAA5922521__46__1